A KEGG organism pathway
Organism: Corynebacterium diphtheriae HC02 (Prokaryotes > Bacteria > Actinomycetota > Corynebacterium)
Projected from a reference pathway through KEGG orthologs, so not all of it need apply to this organism.

Reaction sequence 1
1. 5-Phospho-alpha-D-ribose 1-diphosphate <=> 1-(5-Phospho-D-ribosyl)-ATP. 1-(5-Phospho-D-ribosyl)-ATP + Diphosphate <=> ATP + 5-Phospho-alpha-D-ribose 1-diphosphate (R01071, EC 2.4.2.17). Catalysed by ATP phosphoribosyltransferase: hisG (CDHC02_1164).
2. 1-(5-Phospho-D-ribosyl)-ATP => Phosphoribosyl-AMP. 1-(5-Phospho-D-ribosyl)-ATP + H2O <=> Phosphoribosyl-AMP + Diphosphate (R04035, EC 3.6.1.31). Catalysed by phosphoribosyl-ATP pyrophosphohydrolase: hisE (CDHC02_1165).
3. Phosphoribosyl-AMP => 5-(5-Phospho-D-ribosylaminoformimino)-1-(5-phosphoribosyl)-imidazole-4-carboxamide. Phosphoribosyl-AMP + H2O <=> 5-(5-Phospho-D-ribosylaminoformimino)-1-(5-phosphoribosyl)-imidazole-4-carboxamide (R04037, EC 3.5.4.19). Catalysed by phosphoribosyl-AMP cyclohydrolase: hisI (CDHC02_1444).
4. 5-(5-Phospho-D-ribosylaminoformimino)-1-(5-phosphoribosyl)-imidazole-4-carboxamide <=> N-(5'-Phospho-D-1'-ribulosylformimino)-5-amino-1-(5''-phospho-D-ribosyl)-4-imidazolecarboxamide (R04640, EC 5.3.1.16). Catalysed by phosphoribosyl isomerase A: hisA (CDHC02_1447).
5. N-(5'-Phospho-D-1'-ribulosylformimino)-5-amino-1-(5''-phospho-D-ribosyl)-4-imidazolecarboxamide => D-erythro-1-(Imidazol-4-yl)glycerol 3-phosphate. N-(5'-Phospho-D-1'-ribulosylformimino)-5-amino-1-(5''-phospho-D-ribosyl)-4-imidazolecarboxamide + L-Glutamine <=> D-erythro-1-(Imidazol-4-yl)glycerol 3-phosphate + 1-(5'-Phosphoribosyl)-5-amino-4-imidazolecarboxamide + L-Glutamate (R04558, EC 4.3.2.10). Catalysed by imidazole glycerol-phosphate synthase subunit HisF: hisF (CDHC02_1445); imidazole glycerol-phosphate synthase subunit HisH: hisH (CDHC02_1448).
6. D-erythro-1-(Imidazol-4-yl)glycerol 3-phosphate => 3-(Imidazol-4-yl)-2-oxopropyl phosphate. D-erythro-1-(Imidazol-4-yl)glycerol 3-phosphate <=> 3-(Imidazol-4-yl)-2-oxopropyl phosphate + H2O (R03457, EC 4.2.1.19). Catalysed by imidazoleglycerol-phosphate dehydratase: hisB (CDHC02_1451).
7. 3-(Imidazol-4-yl)-2-oxopropyl phosphate <=> L-Histidinol phosphate. L-Histidinol phosphate + 2-Oxoglutarate <=> 3-(Imidazol-4-yl)-2-oxopropyl phosphate + L-Glutamate (R03243, EC 2.6.1.9). Catalysed by histidinol-phosphate aminotransferase: CDHC02_0183, hisC (CDHC02_1452), CDHC02_1552.
8. L-Histidinol phosphate => L-Histidinol. L-Histidinol phosphate + H2O <=> L-Histidinol + Orthophosphate (R03013, EC 3.1.3.15). Catalysed by histidinol-phosphatase: hisN (CDHC02_0682).
9. L-Histidinol => L-Histidinal. L-Histidinol + NAD+ <=> L-Histidinal + NADH + H+ (R03012, EC 1.1.1.23). Catalysed by histidinol dehydrogenase: hisD (CDHC02_1453).
10. L-Histidinal => L-Histidine. L-Histidinal + H2O + NAD+ <=> L-Histidine + NADH + H+ (R01163, EC 1.1.1.23). Catalysed by histidinol dehydrogenase: hisD.

The pathway described above: Histidine metabolism - Corynebacterium diphtheriae HC02
KEGG pathway cde00340
Class: Metabolism > Amino acid metabolism

Modules complete in this genome
Histidine biosynthesis, PRPP => histidine (M00026)
